Path2Models BMID000000141498: Styrene degradation
Organism: Stenotrophomonas maltophilia JV3
5 reactions and 4 genes.
The model assigns no subsystems; reactions are grouped by the KEGG pathway of their KEGG reaction, so a group may be only a fragment of its pathway. Arrows are two-way because the pipeline did not curate directions.

reaction | equation | compartment | EC | gene rule | PMID
4-Maleylacetoacetate cis-trans-isomerase | 4-maleylacetoacetate ⇌ 4-fumarylacetoacetate(2-) | intracellular | 5.2.1.2 | BurJV3_0500 | -
4-fumarylacetoacetate fumarylhydrolase | H2O + 4-fumarylacetoacetate(2-) ⇌ H(+) + acetoacetate + fumarate(2-) | intracellular | 3.7.1.2 | BurJV3_0499 | -
Homogentisate:oxygen 1,2-oxidoreductase (decyclizing) | H(+) + 4-maleylacetoacetate ⇌ homogentisate + dioxygen | intracellular | 1.13.11.5 | BurJV3_3771 | -
2-phenylacetamide amidohydrolase | H(+) + H2O + 2-phenylacetamide ⇌ H(+) + NH4(+) + phenylacetate | intracellular | 3.5.1.4 | BurJV3_0792 | -
R05551 | H2O + acrylamide ⇌ acrylate + NH4(+) | intracellular | 3.5.1.4, 3.5.1.49 | BurJV3_0792 | -